Histidine metabolism in Staphylococcus aureus M0646
Subsystem of AGORA2 Staphylococcus aureus M0646, a genome-scale metabolic model of Staphylococcus aureus M0646, version 2.01. It holds 17 reactions and 16 genes.

reaction | equation | compartment | EC | gene rule | PMID
ATPPRT: ATP phosphoribosyltransferase | ATP + 5-Phospho-alpha-D-ribose 1-diphosphate => Diphosphate + 1-(5-Phosphoribosyl)-ATP | cytosol | 2.4.2.17 | 1214901.3.994_2.peg | -
PRATPP: phosphoribosyl-ATP pyrophosphatase | H2O + 1-(5-Phosphoribosyl)-ATP => H+ + Diphosphate + 1-(5-Phosphoribosyl)-AMP | cytosol | 3.6.1.31 | 1214901.3.986_5_4.peg | -
PRAMPC: phosphoribosyl-AMP cyclohydrolase | H2O + 1-(5-Phosphoribosyl)-AMP => 1-(5-Phosphoribosyl)-5-[(5-phosphoribosylamino)methylideneamino]imidazole-4-carboxamide | cytosol | 3.5.4.19 | 1214901.3.986_5_4.peg | -
PRMICI: 1-(5-phosphoribosyl)-5-[(5-phosphoribosylamino)methylideneamino)imidazole-4-carboxamide isomerase | 1-(5-Phosphoribosyl)-5-[(5-phosphoribosylamino)methylideneamino]imidazole-4-carboxamide <=> 5-[(5-phospho-1-deoxyribulos-1-ylamino)methylideneamino]-1-(5-phosphoribosyl)imidazole-4-carboxamide | cytosol | 5.3.1.16 | 1214901.3.988_6.peg | -
IG3PS: Imidazole-glycerol-3-phosphate synthase | L-glutamine + 5-[(5-phospho-1-deoxyribulos-1-ylamino)methylideneamino]-1-(5-phosphoribosyl)imidazole-4-carboxamide => 5-Amino-1-(5-Phospho-D-ribosyl)imidazole-4-carboxamide + D-erythro-1-(Imidazol-4-yl)glycerol 3-phosphate + L-glutamate + H+ | cytosol | 2.4.2.- | 1214901.3.989_7.peg | -
IGPDH: imidazoleglycerol-phosphate dehydratase | D-erythro-1-(Imidazol-4-yl)glycerol 3-phosphate => H2O + 3-(Imidazol-4-yl)-2-oxopropyl phosphate | cytosol | 4.2.1.19 | 1214901.3.990_8.peg | -
HSTPTr: Histidinol-phosphate aminotransferase (EC 2.6.1.9) | 2-Oxoglutarate + L-Histidinol phosphate <=> L-glutamate + 3-(Imidazol-4-yl)-2-oxopropyl phosphate | cytosol | 2.6.1.9 | B709_RS12725 and B709_RS09135 | -
HISTP: histidinol-phosphatase | H2O + L-Histidinol phosphate => L-Histidinol + phosphate | cytosol | 3.1.3.15 | - | -
HISTD: histidinol dehydrogenase | H2O + L-Histidinol + 2 NAD+ => 3 H+ + L-histidine + 2 NADH | cytosol | 1.1.1.23 | 1214901.3.992_15.peg | -
HISD: Histidase | L-histidine => Ammonium + Urocanate | cytosol | 4.3.1.3 | B709_RS09350 | -
URCN: Urocanase | H2O + Urocanate => 4-Imidazolone-5-propanoate | cytosol | 4.2.1.49 | B709_RS07440 | -
IZPN: Imidazolonepropionase | 4-Imidazolone-5-propanoate + H2O => N-Formimidoyl-L-glutamate + H+ | cytosol | 3.5.2.7 | B709_RS07435 | -
FGLU: formimidoylglutamase | N-Formimidoyl-L-glutamate + H2O + H+ => Formamide + L-glutamate | cytosol | 3.5.3.8 | B709_RS07455 | -
HISTDOX: L-histidinol:NAD+ oxidoreductase | L-Histidinol + NAD+ <=> H+ + L-Histidinal + NADH | cytosol | - | B709_RS09140 | -
HISTLOX: L-histidinal:NAD+ oxidoreductase | H2O + L-Histidinal + NAD+ => 2 H+ + L-histidine + NADH | cytosol | - | B709_RS09140 | -
IMACTD: Imidazole Acetaldeyde Dehydrogenase | H2O + imidazole-4-acetaldehyde + NAD+ => 2 H+ + imidazol-4-ylacetate + NADH | cytosol | 1.2.1.3 | B709_RS05540 or B709_RS06425 | -
INHINDH: iad[c] amidohydrolase | H2O + Indole-3-acetamide => indole-3-acetate + Ammonium | cytosol | 3.5.1.4 | B709_RS05975 | -